Lactobacillus bifermentans DSM 20003 (Tjmoutinho/Lactobacillus): Retinol metabolism
Organism: Loigolactobacillus bifermentans DSM 20003
4 reactions and 9 genes.
The model file names no subsystems; reactions are grouped by the subsystem or pathway that their identifiers have in BiGG, VMH, KEGG or MetaCyc, so a group may be only a fragment of its pathway.

1. Palmitoyl-CoA:retinol O-acyltransferase, EC 2.3.1.76
   Palmitoyl-CoA + Retinol <-> CoA + Retinol palmitate  (cytosol)
   Genes: 1423726_._3_._peg_._1740

2. Acyl-CoA:retinol O-acyltransferase, EC 2.3.1.76
   Retinol + Acyl-CoA <-> CoA + H+ + Retinyl ester  (cytosol)
   Genes: 1423726_._3_._peg_._1740

3. Retinol:NAD+ oxidoreductase, EC 1.1.1.1, 1.1.1.105
   NAD + Retinol <-> NADH + H+ + Retinal  (cytosol)
   Genes: 1423726_._3_._peg_._1083 or 1423726_._3_._peg_._1132 or 1423726_._3_._peg_._1268 or 1423726_._3_._peg_._1977 or 1423726_._3_._peg_._2271 or 1423726_._3_._peg_._2561 or 1423726_._3_._peg_._3009 or 1423726_._3_._peg_._3155

4. Palmitoyl-CoA:retinol O-acyltransferase, EC 2.3.1.76
   Palmitoyl-CoA + 11-cis-Retinol <-> CoA + 11-cis-Retinyl palmitate  (cytosol)
   Genes: 1423726_._3_._peg_._1740